A KEGG organism pathway
Organism: Pseudomonas sp. RU47 (Prokaryotes > Bacteria > other Gammaproteobacteria > Pseudomonas)
Projected from a reference pathway through KEGG orthologs, so not all of it need apply to this organism.
Only part of this genome's gene assignments is listed here.

## Reactions
5-Carboxy-2-pentenoyl-CoA => (3S)-3-Hydroxyadipyl-CoA. 5-Carboxy-2-pentenoyl-CoA + H2O <=> (3S)-3-Hydroxyadipyl-CoA (R06942, EC 4.2.1.17). Catalysed by 3-hydroxyacyl-CoA dehydrogenase / enoyl-CoA hydratase / 3-hydroxybutyryl-CoA epimerase / enoyl-CoA isomerase: fadB (CCX46_20295).
(3S)-3-Hydroxyadipyl-CoA => 3-Oxoadipyl-CoA. (3S)-3-Hydroxyadipyl-CoA + NAD+ <=> 3-Oxoadipyl-CoA + NADH + H+ (R06941, EC 1.1.1.35). Catalysed by 3-hydroxyacyl-CoA dehydrogenase / enoyl-CoA hydratase / 3-hydroxybutyryl-CoA epimerase / enoyl-CoA isomerase: fadB.

The pathway described above: Caprolactam degradation - Pseudomonas sp. RU47
KEGG pathway psru00930
Class: Metabolism > Xenobiotics biodegradation and metabolism
